bin72.mdl (vicru93/Community-scale-metabolic-modelling-in-AD): Starch and sucrose metabolism
Organism: an organism or community that the file does not name
9 reactions and 23 genes.
The model file names no subsystems; reactions are grouped by the subsystem or pathway that their identifiers have in BiGG, VMH, KEGG or MetaCyc, so a group may be only a fragment of its pathway.

reaction | equation | compartment | EC | gene rule | PMID
Trehalose-6-phosphate phosphohydrolase | H2O + Trehalose 6-phosphate => Phosphate + TRHL | cytosol | 3.1.3.12 | bin72.fa_assembly.RAST.CDS.606 | -
beta-D-Glucose 1-phosphate 1,6-phosphomutase | beta-D-Glucose 1-phosphate <=> beta-D-Glucose 6-phosphate | cytosol | 5.4.2.6 | bin72.fa_assembly.RAST.CDS.287_mRNA and bin72.fa_assembly.RAST.CDS.287 | -
Maltodextrin glucosidase (maltotriose) | H2O + Amylotriose <=> D-Glucose + Maltose | cytosol | 2.4.1.8, 3.2.1.20 | bin72.fa_assembly.RAST.CDS.26_mRNA and bin72.fa_assembly.RAST.CDS.26 | -
Amylomaltase (maltotetraose) | Maltose + Maltotetraose <=> D-Glucose + Maltopentaose | cytosol | 4.2.1.131, 2.4.1.8, 2.4.1.25, 3.2.1.20 | bin72.fa_assembly.RAST.CDS.1669_mRNA and bin72.fa_assembly.RAST.CDS.1669 | -
Amylomaltase (maltopentaose) | Maltose + Maltopentaose <=> D-Glucose + Maltohexaose | cytosol | 4.2.1.131, 2.4.1.8, 2.4.1.25, 3.2.1.20 | bin72.fa_assembly.RAST.CDS.1669_mRNA and bin72.fa_assembly.RAST.CDS.1669 | -
Amylomaltase (maltotriose) | Maltose + Amylotriose <=> D-Glucose + Maltotetraose | cytosol | 4.2.1.131, 2.4.1.8, 2.4.1.25, 3.2.1.20 | bin72.fa_assembly.RAST.CDS.1669_mRNA and bin72.fa_assembly.RAST.CDS.1669 | -
cellobiose:phosphate alpha-D-glucosyltransferase | Phosphate + CELB <=> D-Glucose + Glucose-1-phosphate | cytosol | 2.4.1.20 | bin72.fa_assembly.RAST.CDS.1526 and bin72.fa_assembly.RAST.CDS.1526_mRNA | -
maltose glucohydrolase | H2O + Maltose => 2 D-Glucose | cytosol | 3.2.1.20 | bin72.fa_assembly.RAST.CDS.26_mRNA and bin72.fa_assembly.RAST.CDS.26 | -
cellobiose glucohydrolase | H2O + CELB => 2 D-Glucose | cytosol | 3.2.1.21, 3.2.1.74 | bin72.fa_assembly.RAST.CDS.372_mRNA and bin72.fa_assembly.RAST.CDS.698_mRNA and bin72.fa_assembly.RAST.CDS.53_mRNA and bin72.fa_assembly.RAST.CDS.1815 and bin72.fa_assembly.RAST.CDS.375_mRNA and bin72.fa_assembly.RAST.CDS.372 and bin72.fa_assembly.RAST.CDS.24 and bin72.fa_assembly.RAST.CDS.24_mRNA and bin72.fa_assembly.RAST.CDS.53 and bin72.fa_assembly.RAST.CDS.1831 and bin72.fa_assembly.RAST.CDS.698 and bin72.fa_assembly.RAST.CDS.375 and bin72.fa_assembly.RAST.CDS.1815_mRNA and bin72.fa_assembly.RAST.CDS.1831_mRNA | -

Genes: bin72.fa_assembly.RAST.CDS.26_mRNA, bin72.fa_assembly.RAST.CDS.26, bin72.fa_assembly.RAST.CDS.1669_mRNA, bin72.fa_assembly.RAST.CDS.1669, bin72.fa_assembly.RAST.CDS.606, bin72.fa_assembly.RAST.CDS.287_mRNA, bin72.fa_assembly.RAST.CDS.287, bin72.fa_assembly.RAST.CDS.372_mRNA, bin72.fa_assembly.RAST.CDS.698_mRNA, bin72.fa_assembly.RAST.CDS.53_mRNA, bin72.fa_assembly.RAST.CDS.1815, bin72.fa_assembly.RAST.CDS.375_mRNA, bin72.fa_assembly.RAST.CDS.372, bin72.fa_assembly.RAST.CDS.24, bin72.fa_assembly.RAST.CDS.24_mRNA, bin72.fa_assembly.RAST.CDS.53, bin72.fa_assembly.RAST.CDS.1831, bin72.fa_assembly.RAST.CDS.698, bin72.fa_assembly.RAST.CDS.375, bin72.fa_assembly.RAST.CDS.1815_mRNA, bin72.fa_assembly.RAST.CDS.1831_mRNA, bin72.fa_assembly.RAST.CDS.1526, bin72.fa_assembly.RAST.CDS.1526_mRNA